iTZ479_v2 (SBGlab/SBG_GEMs): NAD Metabolism
Organism: Thermotoga maritima MSB8
12 reactions and 12 genes.

- L-Aspartate + NAD+ -> 2 H+ + Iminoaspartate + NADH in the cytoplasm. L-aspartate oxidase, encoded by TM_1643.
- Dihydroxyacetone phosphate + Iminoaspartate -> 2 H2O + Phosphate + Quinolinate in the cytoplasm. quinolinate synthase (EC 2.5.1.72), encoded by TM_1644.
- 2 H+ + 5-Phospho-alpha-D-ribose 1-diphosphate + Quinolinate -> CO2 + Nicotinate D-ribonucleotide + Diphosphate in the cytoplasm. nicotinate-nucleotide diphosphorylase (carboxylating) (EC 2.4.2.19), encoded by TM_1645.
- ATP + H+ + Nicotinate D-ribonucleotide <-> Deamino-NAD+ + Diphosphate in the cytoplasm. nicotinate-nucleotide adenylyltransferase (EC 2.7.7.1, 2.7.7.18), encoded by TM_0097.
- ATP + Deamino-NAD+ + Ammonium -> AMP + H+ + NAD+ + Diphosphate in the cytoplasm. NAD synthase (nh3) (EC 6.3.1.5, 6.3.5.1), encoded by TM_0645 or TM_1253.
- H2O + Nicotinate D-ribonucleotide -> Nicotinate D-ribonucleoside + Phosphate in the cytoplasm. 5'-nucleotidase (EC 3.1.3.-, 3.1.3.5), encoded by TM_1878 or TM_1662.
- H+ + Nicotinate + alpha-D-Ribose 1-phosphate <-> Nicotinate D-ribonucleoside + Phosphate in the cytoplasm. nucleotide phosphatase (EC 2.4.2.1), encoded by TM_1737 or TM_1596.
- ATP + NAD+ -> ADP + H+ + NADP+ in the cytoplasm. NAD kinase (EC 2.7.1.23), encoded by TM_1733.
- ATP + H+ + NMN <-> NAD+ + Diphosphate in the cytoplasm. nicotinamide-nucleotide adenylyltransferase, encoded by TM_0097.
- H2O + NMN -> Phosphate + N-Ribosylnicotinamide in the cytoplasm. 5'-nucleotidase (dTMP) (EC 3.1.3.35, 3.1.3.5, 3.1.3.89), encoded by TM_1662 or TM_1878.
- Phosphate + N-Ribosylnicotinamide <-> H+ + Nicotinamide + alpha-D-Ribose 1-phosphate in the cytoplasm. purine-nucleoside phosphorylase (EC 2.4.2, 2.4.2.1), encoded by TM_1737 or TM_1596.
- H2O + Nicotinamide -> Nicotinate + Ammonium in the cytoplasm. nicotinamidase (EC 3.5.1.19), encoded by TM_0475.

Genes: TM_1643, TM_1733, TM_0645, TM_1253, TM_0097, TM_0475, TM_1645, TM_1737, TM_1596, TM_1878, TM_1662, TM_1644